One subsystem of EMBL GEMs Blautia hydrogenotrophica DSM 10507, a genome-scale metabolic model of Blautia hydrogenotrophica DSM 10507: 11 reactions and 14 genes.
The model file names no subsystems; reactions are grouped by the subsystem or pathway that their identifiers have in BiGG, VMH, KEGG or MetaCyc, so a group may be only a fragment of its pathway.

- L-Aspartate + ATP <=> 4-Phospho-L-aspartate + ADP in the cytosol. Aspartate kinase (EC 2.7.2.4), encoded by BLHYD_RS04080 [WP_021844577_1].
- L-Allo-threonine + NADP+ <=> L-2-Amino-3-oxobutanoate + H+ + NADPH in the cytosol. L-allo-threonine dehydrogenase (EC 1.1.1.381), no gene assigned.
- L-Homoserine + NADP+ <=> L-Aspartate 4-semialdehyde + H+ + NADPH in the cytosol. Homoserine dehydrogenase (NADPH) (EC 1.1.1.3), encoded by BLHYD_RS01780 [WP_005946994_1] or BLHYD_RS10105 [WP_005948541_1].
- L-Aspartate 4-semialdehyde + Pyruvate => 2,3-Dihydrodipicolinate + H+ + 2 H2O in the cytosol. Dihydrodipicolinate synthase, encoded by dapA [WP_005944591_1] or dapA [WP_021845675_1].
- 2,3-Dihydrodipicolinate + H+ + NADPH => NADP+ + 2,3,4,5-Tetrahydrodipicolinate in the cytosol. Dihydrodipicolinate reductase (NADPH) (EC 1.3.1.26), encoded by dapB [WP_021845676_1].
- H2O + Succinyl-CoA + 2,3,4,5-Tetrahydrodipicolinate => CoA + N-Succinyl-2-L-amino-6-oxoheptanedioate in the cytosol. Tetrahydrodipicolinate succinylase (EC 2.3.1.117), no gene assigned.
- 2-Oxoglutarate + N-Succinyl-LL-2,6-diaminoheptanedioate <=> L-Glutamate + N-Succinyl-2-L-amino-6-oxoheptanedioate in the cytosol. Succinyldiaminopimelate transaminase (EC 2.6.1.17), encoded by BLHYD_RS02775 [WP_005947457_1] or BLHYD_RS02535 [WP_040350447_1].
- H2O + N-Succinyl-LL-2,6-diaminoheptanedioate => LL-2,6-Diaminoheptanedioate + Succinate in the cytosol. Succinyl-diaminopimelate desuccinylase (EC 3.5.1.18), encoded by BLHYD_RS05045 [WP_005949542_1] or BLHYD_RS05055 [WP_005949550_1].
- LL-2,6-Diaminoheptanedioate <=> Meso-2,6-Diaminoheptanedioate in the cytosol. Diaminopimelate epimerase (EC 5.1.1.7), encoded by BLHYD_RS01765 [WP_005946988_1] or dapF [WP_005951329_1].
- Meso-2,6-Diaminoheptanedioate + H+ => CO2 + L-Lysine in the cytosol. Diaminopimelate decarboxylase (EC 4.1.1.20), encoded by BLHYD_RS07250 [WP_005945066_1] or WP_005946216.1.
- H2O + O-Phospho-L-homoserine => Phosphate + L-Threonine in the cytosol. Threonine synthase (EC 4.2.3.1), encoded by thrC [WP_040350593_1].

Genes: BLHYD_RS04080, BLHYD_RS07250, WP_005946216.1, BLHYD_RS01765, dapF, dapB, dapA, BLHYD_RS01780, BLHYD_RS10105, BLHYD_RS05045, BLHYD_RS05055, BLHYD_RS02775, BLHYD_RS02535, thrC

Subsystem: Threonine and Lysine Metabolism